One subsystem of Cecum.out.p_ctg.gfa.seq.fa.len.circular.fa.009 (ParkinsonLab/ChickenGIT_modeling), a genome-scale metabolic model of an organism or community that the file does not name: 39 reactions and 9 genes.

1. 2-phospho-D-glycerate hydro-lyase (phosphoenolpyruvate-forming), EC 4.2.1.11
   2-Phospho-D-glycerate ⇌ H2O + Phosphoenolpyruvate  (cytosol)
   Genes: Cecum_out_p_ctg_gfa_seq_fa_len_circular__260889_259726

2. ATP:pyruvate 2-O-phosphotransferase, EC 2.7.1.40
   H+ + ADP + Phosphoenolpyruvate → ATP + Pyruvate  (cytosol)
   Genes: Cecum_out_p_ctg_gfa_seq_fa_len_circular__165172_163808

3. ATP:pyruvate,water phosphotransferase, EC 2.7.9.2
   H2O + ATP + Pyruvate → Phosphate + 3 H+ + AMP + Phosphoenolpyruvate  (cytosol)

4. GTP:pyruvate 2-O-phosphotransferase, EC 2.7.1.40
   H+ + Phosphoenolpyruvate + GDP → Pyruvate + GTP  (cytosol)
   Genes: Cecum_out_p_ctg_gfa_seq_fa_len_circular__165172_163808

5. CTP:pyruvate 2-O-phosphotransferase, EC 2.7.1.40
   H+ + Phosphoenolpyruvate + CDP → Pyruvate + CTP  (cytosol)
   Genes: Cecum_out_p_ctg_gfa_seq_fa_len_circular__165172_163808

6. CTP:D-fructose-6-phosphate 1-phosphotransferase, EC 2.7.1.11
   CTP + D-fructose-6-phosphate → H+ + CDP + D-fructose-1,6-bisphosphate  (cytosol)
   Genes: Cecum_out_p_ctg_gfa_seq_fa_len_circular__128922_127786

7. D-Fructose-1,6-bisphosphate 1-phosphohydrolase, EC 3.1.3.11
   H2O + D-fructose-1,6-bisphosphate → Phosphate + D-fructose-6-phosphate  (cytosol)
   Genes: Cecum_out_p_ctg_gfa_seq_fa_len_circular__274007_272109

8. ATP:D-fructose-6-phosphate 1-phosphotransferase, EC 2.7.1.11
   ATP + D-fructose-6-phosphate → H+ + ADP + D-fructose-1,6-bisphosphate  (cytosol)
   Genes: Cecum_out_p_ctg_gfa_seq_fa_len_circular__128922_127786

9. D-fructose-1,6-bisphosphate D-glyceraldehyde-3-phosphate-lyase (glycerone-phosphate-forming), EC 4.1.2.13, 4.1.2.7
   D-fructose-1,6-bisphosphate ⇌ Glycerone-phosphate + Glyceraldehyde3-phosphate  (cytosol)
   Genes: Cecum_out_p_ctg_gfa_seq_fa_len_circular__1619947_1620879

10. D-glyceraldehyde-3-phosphate aldose-ketose-isomerase, EC 5.3.1.1
   Glyceraldehyde3-phosphate ⇌ Glycerone-phosphate  (cytosol)
   Genes: Cecum_out_p_ctg_gfa_seq_fa_len_circular__268520_267777

11. Sedoheptulose 1,7-bisphosphate D-glyceraldehyde-3-phosphate-lyase, EC 4.1.2.13, 4.1.2.7
   Sedoheptulose 1,7-bisphosphate ⇌ Glycerone-phosphate + D-Erythrose4-phosphate  (cytosol)
   Genes: Cecum_out_p_ctg_gfa_seq_fa_len_circular__1619947_1620879

12. D-Fructose 1-phosphate D-glyceraldehyde-3-phosphate-lyase, EC 4.1.2.13, 4.1.2.7
   D-fructose-1-phosphate ⇌ Glycerone-phosphate + D-Glyceraldehyde  (cytosol)
   Genes: Cecum_out_p_ctg_gfa_seq_fa_len_circular__1619947_1620879

13. beta-D-fructose-1,6-bisphosphate D-glyceraldehyde-3-phosphate-lyase (glycerone-phosphate-forming), EC 4.1.2.13, 4.1.2.7
   1,6-di-O-phosphonato-beta-D-fructofuranose ⇌ Glycerone-phosphate + Glyceraldehyde3-phosphate  (cytosol)
   Genes: Cecum_out_p_ctg_gfa_seq_fa_len_circular__1619947_1620879

14. D-Glyceraldehyde-3-phosphate:NAD+ oxidoreductase(phosphorylating), EC 1.2.1.12
   Phosphate + NAD + Glyceraldehyde3-phosphate ⇌ H+ + NADH + 1,3-Bisphospho-D-glycerate  (cytosol)
   Genes: Cecum_out_p_ctg_gfa_seq_fa_len_circular__270838_269855

15. ATP:3-phospho-D-glycerate 1-phosphotransferase, EC 2.7.2.3
   ATP + 3-Phosphoglycerate ⇌ ADP + 1,3-Bisphospho-D-glycerate  (cytosol)
   Genes: Cecum_out_p_ctg_gfa_seq_fa_len_circular__269715_268543

16. UTP:D-fructose-6-phosphate 1-phosphotransferase, EC 2.7.1.11
   UTP + D-fructose-6-phosphate → H+ + UDP + D-fructose-1,6-bisphosphate  (cytosol)
   Genes: Cecum_out_p_ctg_gfa_seq_fa_len_circular__128922_127786

17. ITP:D-fructose-6-phosphate 1-phosphotransferase, EC 2.7.1.11
   ITP + D-fructose-6-phosphate → H+ + IDP + D-fructose-1,6-bisphosphate  (cytosol)
   Genes: Cecum_out_p_ctg_gfa_seq_fa_len_circular__128922_127786

18. ITP:pyruvate 2-O-phosphotransferase, EC 2.7.1.40
   H+ + Phosphoenolpyruvate + IDP → Pyruvate + ITP  (cytosol)
   Genes: Cecum_out_p_ctg_gfa_seq_fa_len_circular__165172_163808

19. ITP:Sedoheptulose 7-phosphate 1-phosphotransferase, EC 2.7.1.11
   ITP + Sedoheptulose7-phosphate → H+ + IDP + Sedoheptulose 1,7-bisphosphate  (cytosol)
   Genes: Cecum_out_p_ctg_gfa_seq_fa_len_circular__128922_127786

20. ITP:D-Tagatose 6-phosphate 1-phosphotransferase, EC 2.7.1.11
   ITP + D-Tagatose 6-phosphate → H+ + IDP + D-Tagatose 1,6-biphosphate  (cytosol)
   Genes: Cecum_out_p_ctg_gfa_seq_fa_len_circular__128922_127786

21. ITP:D-fructose-6-phosphate 1-phosphotransferase, EC 2.7.1.11
   ITP + 6-O-phosphonato-beta-D-fructofuranose → H+ + IDP + 1,6-di-O-phosphonato-beta-D-fructofuranose  (cytosol)
   Genes: Cecum_out_p_ctg_gfa_seq_fa_len_circular__128922_127786

22. beta-D-Fructose 1,6-bisphosphate 1-phosphohydrolase, EC 3.1.3.11
   H2O + 1,6-di-O-phosphonato-beta-D-fructofuranose → Phosphate + 6-O-phosphonato-beta-D-fructofuranose  (cytosol)
   Genes: Cecum_out_p_ctg_gfa_seq_fa_len_circular__274007_272109

23. CTP:D-fructose-6-phosphate 1-phosphotransferase, EC 2.7.1.11
   CTP + 6-O-phosphonato-beta-D-fructofuranose → H+ + CDP + 1,6-di-O-phosphonato-beta-D-fructofuranose  (cytosol)
   Genes: Cecum_out_p_ctg_gfa_seq_fa_len_circular__128922_127786

24. Fructose-bisphosphatase, EC 3.1.3.11
   H2O + 1,6-di-O-phosphonato-beta-D-fructofuranose → Phosphate + D-fructose-6-phosphate  (cytosol)
   Genes: Cecum_out_p_ctg_gfa_seq_fa_len_circular__274007_272109

25. UTP:D-fructose-6-phosphate 1-phosphotransferase, EC 2.7.1.11
   UTP + 6-O-phosphonato-beta-D-fructofuranose → H+ + UDP + 1,6-di-O-phosphonato-beta-D-fructofuranose  (cytosol)
   Genes: Cecum_out_p_ctg_gfa_seq_fa_len_circular__128922_127786

26. ATP:D-fructose-6-phosphate 1-phosphotransferase, EC 2.7.1.11
   ATP + 6-O-phosphonato-beta-D-fructofuranose → H+ + ADP + 1,6-di-O-phosphonato-beta-D-fructofuranose  (cytosol)
   Genes: Cecum_out_p_ctg_gfa_seq_fa_len_circular__128922_127786

27. CTP:Sedoheptulose 7-phosphate 1-phosphotransferase, EC 2.7.1.11
   CTP + Sedoheptulose7-phosphate → H+ + CDP + Sedoheptulose 1,7-bisphosphate  (cytosol)
   Genes: Cecum_out_p_ctg_gfa_seq_fa_len_circular__128922_127786

28. CTP:D-Tagatose 6-phosphate 1-phosphotransferase, EC 2.7.1.11
   CTP + D-Tagatose 6-phosphate → H+ + CDP + D-Tagatose 1,6-biphosphate  (cytosol)
   Genes: Cecum_out_p_ctg_gfa_seq_fa_len_circular__128922_127786

29. UTP:pyruvate 2-O-phosphotransferase, EC 2.7.1.40
   H+ + UDP + Phosphoenolpyruvate → Pyruvate + UTP  (cytosol)
   Genes: Cecum_out_p_ctg_gfa_seq_fa_len_circular__165172_163808

30. UTP:Sedoheptulose 7-phosphate 1-phosphotransferase, EC 2.7.1.11
   UTP + Sedoheptulose7-phosphate → H+ + UDP + Sedoheptulose 1,7-bisphosphate  (cytosol)
   Genes: Cecum_out_p_ctg_gfa_seq_fa_len_circular__128922_127786

31. UTP:D-Tagatose 6-phosphate 1-phosphotransferase, EC 2.7.1.11
   UTP + D-Tagatose 6-phosphate → H+ + UDP + D-Tagatose 1,6-biphosphate  (cytosol)
   Genes: Cecum_out_p_ctg_gfa_seq_fa_len_circular__128922_127786

32. dATP:pyruvate 2-O-phosphotransferase, EC 2.7.1.40
   H+ + Phosphoenolpyruvate + dADP → Pyruvate + dATP  (cytosol)
   Genes: Cecum_out_p_ctg_gfa_seq_fa_len_circular__165172_163808

33. dGTP:pyruvate 2-O-phosphotransferase, EC 2.7.1.40
   H+ + Phosphoenolpyruvate + dGDP → Pyruvate + dGTP  (cytosol)
   Genes: Cecum_out_p_ctg_gfa_seq_fa_len_circular__165172_163808

34. NTP:pyruvate O2-phosphotransferase, EC 2.7.1.40
   H+ + Phosphoenolpyruvate + NDP → Pyruvate + NTP  (cytosol)
   Genes: Cecum_out_p_ctg_gfa_seq_fa_len_circular__165172_163808

35. 2,3-bisphospho-D-glycerate 2-phosphohydrolase, EC 5.4.2.11, 3.1.3.13
   H2O + DPG → Phosphate + 2 H+ + 3-Phosphoglycerate  (cytosol)

36. 2-Phospho-D-glycerate 2,3-phosphomutase, EC 5.4.2.12
   2-Phospho-D-glycerate ⇌ 3-Phosphoglycerate  (cytosol)
   Genes: Cecum_out_p_ctg_gfa_seq_fa_len_circular__267721_266207

37. ATP:Sedoheptulose 7-phosphate 1-phosphotransferase, EC 2.7.1.11
   ATP + Sedoheptulose7-phosphate → H+ + ADP + Sedoheptulose 1,7-bisphosphate  (cytosol)
   Genes: Cecum_out_p_ctg_gfa_seq_fa_len_circular__128922_127786

38. ATP:D-tagatose-6-phosphate 1-phosphotransferase, EC 2.7.1.11
   ATP + D-Tagatose 6-phosphate → H+ + ADP + D-Tagatose 1,6-biphosphate  (cytosol)
   Genes: Cecum_out_p_ctg_gfa_seq_fa_len_circular__128922_127786

39. 3-Phospho-D-erythronate hydro-lyase, EC 4.2.1.11
   3-Phospho-D-erythronate ⇌ H2O + Phosphoenol-4-deoxy-3-tetrulosonate  (cytosol)
   Genes: Cecum_out_p_ctg_gfa_seq_fa_len_circular__260889_259726

Genes: Cecum_out_p_ctg_gfa_seq_fa_len_circular__165172_163808, Cecum_out_p_ctg_gfa_seq_fa_len_circular__260889_259726, Cecum_out_p_ctg_gfa_seq_fa_len_circular__128922_127786, Cecum_out_p_ctg_gfa_seq_fa_len_circular__274007_272109, Cecum_out_p_ctg_gfa_seq_fa_len_circular__268520_267777, Cecum_out_p_ctg_gfa_seq_fa_len_circular__270838_269855, Cecum_out_p_ctg_gfa_seq_fa_len_circular__1619947_1620879, Cecum_out_p_ctg_gfa_seq_fa_len_circular__269715_268543, Cecum_out_p_ctg_gfa_seq_fa_len_circular__267721_266207

Subsystem: glycolysis II (from fructose 6-phosphate)